Pathway: Metabolic pathways - Photobacterium gaetbulicola (part 2 of 9)
KEGG pathway pgb01100
Organism: Photobacterium gaetbulicola (Prokaryotes > Bacteria > other Gammaproteobacteria > Photobacterium)
The steps and any description are KEGG's general ones. This genome's genes are matched to them by orthology.

## Valine/isoleucine biosynthesis, pyruvate => valine / 2-oxobutanoate => isoleucine (module M00019, complete in this genome)
  Alternative to steps 2-3: (S)-2-Acetolactate => (R)-2,3-Dihydroxy-3-methylbutanoate. (R)-2,3-Dihydroxy-3-methylbutanoate + NADP+ <=> (S)-2-Acetolactate + NADPH + H+ (R04439, EC 1.1.1.86). Catalysed by ketol-acid reductoisomerase: H744_2c0257.
4. (R)-2,3-Dihydroxy-3-methylbutanoate <=> 3-Methyl-2-oxobutanoic acid. (R)-2,3-Dihydroxy-3-methylbutanoate <=> 3-Methyl-2-oxobutanoic acid + H2O (R04441, EC 4.2.1.9). Catalysed by dihydroxy-acid dehydratase: H744_2c0291.
5. 3-Methyl-2-oxobutanoic acid <=> L-Valine. L-Valine + 2-Oxoglutarate <=> 3-Methyl-2-oxobutanoic acid + L-Glutamate (R01214, EC 2.6.1.42). Catalysed by branched-chain amino acid aminotransferase: H744_2c0290.
6. New starting compound: 2-Oxobutanoate <=> (S)-2-Aceto-2-hydroxybutanoate. Pyruvate + 2-Oxobutanoate <=> (S)-2-Aceto-2-hydroxybutanoate + CO2 (R08648, EC 2.2.1.6). Catalysed by acetolactate synthase I/II/III large subunit: H744_2c0289, H744_2c3350; acetolactate synthase I/III small subunit: H744_2c3349.
7. (S)-2-Aceto-2-hydroxybutanoate <=> (R)-3-Hydroxy-3-methyl-2-oxopentanoate (R05069, EC 1.1.1.86). Catalysed by ketol-acid reductoisomerase: H744_2c0257.
8. (R)-3-Hydroxy-3-methyl-2-oxopentanoate => (R)-2,3-Dihydroxy-3-methylpentanoate. (R)-2,3-Dihydroxy-3-methylpentanoate + NADP+ <=> (R)-3-Hydroxy-3-methyl-2-oxopentanoate + NADPH + H+ (R05068, EC 1.1.1.86). Catalysed by ketol-acid reductoisomerase: H744_2c0257.
9. (R)-2,3-Dihydroxy-3-methylpentanoate <=> (S)-3-Methyl-2-oxopentanoic acid. (R)-2,3-Dihydroxy-3-methylpentanoate <=> (S)-3-Methyl-2-oxopentanoic acid + H2O (R05070, EC 4.2.1.9). Catalysed by dihydroxy-acid dehydratase: H744_2c0291.
10. (S)-3-Methyl-2-oxopentanoic acid <=> L-Isoleucine. L-Isoleucine + 2-Oxoglutarate <=> (S)-3-Methyl-2-oxopentanoic acid + L-Glutamate (R02199, EC 2.6.1.42). Catalysed by branched-chain amino acid aminotransferase: H744_2c0290.

## Heme biosynthesis, plants and bacteria, glutamate => heme (module M00121, complete in this genome)
1. L-Glutamate <=> L-Glutamyl-tRNA(Glu). tRNA(Glu) + L-Glutamate + ATP <=> L-Glutamyl-tRNA(Glu) + Diphosphate + AMP (R05578, EC 6.1.1.17). Catalysed by glutamyl-tRNA synthetase: H744_2c2945.
2. L-Glutamyl-tRNA(Glu) <=> (S)-4-Amino-5-oxopentanoate. L-Glutamyl-tRNA(Glu) + NADPH + H+ <=> (S)-4-Amino-5-oxopentanoate + tRNA(Glu) + NADP+ (R04109, EC 1.2.1.70). Catalysed by glutamyl-tRNA reductase: H744_2c1035.
3. (S)-4-Amino-5-oxopentanoate <=> 5-Aminolevulinate. 5-Aminolevulinate <=> (S)-4-Amino-5-oxopentanoate (R02272, EC 5.4.3.8). Catalysed by glutamate-1-semialdehyde 2,1-aminomutase: H744_2c3264.
4. 5-Aminolevulinate <=> Porphobilinogen. 2 5-Aminolevulinate <=> Porphobilinogen + 2 H2O (R00036, EC 4.2.1.24). Catalysed by porphobilinogen synthase: H744_2c0239.
5. Porphobilinogen <=> Hydroxymethylbilane. 4 Porphobilinogen + H2O <=> Hydroxymethylbilane + 4 Ammonia (R00084, EC 2.5.1.61). Catalysed by hydroxymethylbilane synthase: H744_2c0230.
6. Hydroxymethylbilane <=> Uroporphyrinogen III. Hydroxymethylbilane <=> Uroporphyrinogen III + H2O (R03165, EC 4.2.1.75). Catalysed by uroporphyrinogen-III synthase: H744_2c0231.
7. Uroporphyrinogen III <=> Coproporphyrinogen III. Uroporphyrinogen III <=> Coproporphyrinogen III + 4 CO2 (R03197, EC 4.1.1.37). Catalysed by uroporphyrinogen decarboxylase: H744_2c0138.
8. Coproporphyrinogen III <=> Protoporphyrinogen IX. Coproporphyrinogen III + Oxygen <=> Protoporphyrinogen IX + 2 CO2 + 2 H2O (R03220, EC 1.3.3.3). Catalysed by coproporphyrinogen III oxidase: H744_2c0267. Alternatively: Coproporphyrinogen III + 2 S-Adenosyl-L-methionine <=> Protoporphyrinogen IX + 2 CO2 + 2 L-Methionine + 2 5'-Deoxyadenosine (R06895, EC 1.3.98.3). Catalysed by oxygen-independent coproporphyrinogen III oxidase: H744_2c0202.
9. Protoporphyrinogen IX <=> Protoporphyrin. Protoporphyrinogen IX + 3 Quinone <=> Protoporphyrin + 3 Hydroquinone (R09489, EC 1.3.5.3). Catalysed by menaquinone-dependent protoporphyrinogen oxidase: H744_2c0338.
10. Protoporphyrin <=> Heme. Protoporphyrin + Fe2+ <=> Heme + 2 H+ (R00310, EC 4.98.1.1). Catalysed by protoporphyrin/coproporphyrin ferrochelatase: H744_2c1230.

## Histidine biosynthesis, PRPP => histidine (module M00026, complete in this genome)
1. 5-Phospho-alpha-D-ribose 1-diphosphate <=> 1-(5-Phospho-D-ribosyl)-ATP. 1-(5-Phospho-D-ribosyl)-ATP + Diphosphate <=> ATP + 5-Phospho-alpha-D-ribose 1-diphosphate (R01071, EC 2.4.2.17). Catalysed by ATP phosphoribosyltransferase: H744_2c1295.
2. 1-(5-Phospho-D-ribosyl)-ATP <=> Phosphoribosyl-AMP. 1-(5-Phospho-D-ribosyl)-ATP + H2O <=> Phosphoribosyl-AMP + Diphosphate (R04035, EC 3.6.1.31). Catalysed by phosphoribosyl-AMP cyclohydrolase / phosphoribosyl-ATP pyrophosphohydrolase: H744_2c1288.
3. Phosphoribosyl-AMP <=> 5-(5-Phospho-D-ribosylaminoformimino)-1-(5-phosphoribosyl)-imidazole-4-carboxamide. Phosphoribosyl-AMP + H2O <=> 5-(5-Phospho-D-ribosylaminoformimino)-1-(5-phosphoribosyl)-imidazole-4-carboxamide (R04037, EC 3.5.4.19). Catalysed by phosphoribosyl-AMP cyclohydrolase / phosphoribosyl-ATP pyrophosphohydrolase: H744_2c1288.
4. 5-(5-Phospho-D-ribosylaminoformimino)-1-(5-phosphoribosyl)-imidazole-4-carboxamide <=> N-(5'-Phospho-D-1'-ribulosylformimino)-5-amino-1-(5''-phospho-D-ribosyl)-4-imidazolecarboxamide (R04640, EC 5.3.1.16). Catalysed by phosphoribosylformimino-5-aminoimidazole carboxamide ribotide isomerase: H744_2c1290.
5. N-(5'-Phospho-D-1'-ribulosylformimino)-5-amino-1-(5''-phospho-D-ribosyl)-4-imidazolecarboxamide <=> D-erythro-1-(Imidazol-4-yl)glycerol 3-phosphate. N-(5'-Phospho-D-1'-ribulosylformimino)-5-amino-1-(5''-phospho-D-ribosyl)-4-imidazolecarboxamide + L-Glutamine <=> D-erythro-1-(Imidazol-4-yl)glycerol 3-phosphate + 1-(5'-Phosphoribosyl)-5-amino-4-imidazolecarboxamide + L-Glutamate (R04558, EC 4.3.2.10). Catalysed by imidazole glycerol-phosphate synthase subunit HisF: H744_2c1289; imidazole glycerol-phosphate synthase subunit HisH: H744_2c1291.
6. D-erythro-1-(Imidazol-4-yl)glycerol 3-phosphate <=> 3-(Imidazol-4-yl)-2-oxopropyl phosphate. D-erythro-1-(Imidazol-4-yl)glycerol 3-phosphate <=> 3-(Imidazol-4-yl)-2-oxopropyl phosphate + H2O (R03457, EC 4.2.1.19). Catalysed by imidazoleglycerol-phosphate dehydratase / histidinol-phosphatase: H744_2c1292.
7. 3-(Imidazol-4-yl)-2-oxopropyl phosphate <=> L-Histidinol phosphate. L-Histidinol phosphate + 2-Oxoglutarate <=> 3-(Imidazol-4-yl)-2-oxopropyl phosphate + L-Glutamate (R03243, EC 2.6.1.9). Catalysed by histidinol-phosphate aminotransferase: H744_2c1293.
8. L-Histidinol phosphate <=> L-Histidinol. L-Histidinol phosphate + H2O <=> L-Histidinol + Orthophosphate (R03013, EC 3.1.3.15). Catalysed by imidazoleglycerol-phosphate dehydratase / histidinol-phosphatase: H744_2c1292; histidinol-phosphatase: H744_1c1091.
9. L-Histidinol <=> L-Histidinal. L-Histidinol + NAD+ <=> L-Histidinal + NADH + H+ (R03012, EC 1.1.1.23). Catalysed by histidinol dehydrogenase: H744_2c1294.
10. L-Histidinal <=> L-Histidine. L-Histidinal + H2O + NAD+ <=> L-Histidine + NADH + H+ (R01163, EC 1.1.1.23). Catalysed by histidinol dehydrogenase: H744_2c1294.

## Glycolysis (Embden-Meyerhof pathway), glucose => pyruvate (module M00001, complete in this genome)
1. alpha-D-Glucose <=> alpha-D-Glucose 6-phosphate. ATP + alpha-D-Glucose <=> ADP + alpha-D-Glucose 6-phosphate (R01786, EC 2.7.1.2). Catalysed by glucokinase: H744_1c1466.
2. alpha-D-Glucose 6-phosphate <=> D-Fructose 6-phosphate (R13199, EC 5.3.1.9). Catalysed by glucose-6-phosphate isomerase: H744_2c0030.
3. D-Fructose 6-phosphate <=> D-Fructose 1,6-bisphosphate. ATP + D-Fructose 6-phosphate <=> ADP + D-Fructose 1,6-bisphosphate (R00756, EC 2.7.1.11). Catalysed by 6-phosphofructokinase 1: H744_2c0500.
4. D-Fructose 1,6-bisphosphate <=> Glycerone phosphate + D-Glyceraldehyde 3-phosphate (R01068, EC 4.1.2.13). Catalysed by fructose-bisphosphate aldolase, class II: H744_1c0025, H744_1c0621, H744_2c0786.
5. Glycerone phosphate <=> D-Glyceraldehyde 3-phosphate. D-Glyceraldehyde 3-phosphate <=> Glycerone phosphate (R01015, EC 5.3.1.1). Catalysed by triosephosphate isomerase (TIM): H744_2c0501.
6. D-Glyceraldehyde 3-phosphate <=> 3-Phospho-D-glyceroyl phosphate. D-Glyceraldehyde 3-phosphate + Orthophosphate + NAD+ <=> 3-Phospho-D-glyceroyl phosphate + NADH + H+ (R01061, EC 1.2.1.12). Catalysed by glyceraldehyde 3-phosphate dehydrogenase (phosphorylating): H744_2c1348, H744_2c2222.
7. 3-Phospho-D-glyceroyl phosphate <=> 3-Phospho-D-glycerate. ATP + 3-Phospho-D-glycerate <=> ADP + 3-Phospho-D-glyceroyl phosphate (R01512, EC 2.7.2.3). Catalysed by phosphoglycerate kinase: H744_2c0785.
8. 3-Phospho-D-glycerate <=> 2-Phospho-D-glycerate. 2-Phospho-D-glycerate <=> 3-Phospho-D-glycerate (R01518, EC 5.4.2.12). Catalysed by 2,3-bisphosphoglycerate-independent phosphoglycerate mutase: H744_2c0491.
9. 2-Phospho-D-glycerate <=> Phosphoenolpyruvate. 2-Phospho-D-glycerate <=> Phosphoenolpyruvate + H2O (R00658, EC 4.2.1.11). Catalysed by enolase 1/2/3: H744_2c0826.
10. Phosphoenolpyruvate <=> Pyruvate. ATP + Pyruvate <=> ADP + Phosphoenolpyruvate (R00200, EC 2.7.1.40). Catalysed by pyruvate kinase: H744_2c1431, H744_2c3347.

## Lysine biosynthesis, succinyl-DAP pathway, aspartate => lysine (module M00016, complete in this genome)
1. L-Aspartate <=> 4-Phospho-L-aspartate. ATP + L-Aspartate <=> ADP + 4-Phospho-L-aspartate (R00480, EC 2.7.2.4). Catalysed by aspartate kinase: H744_2c0626, H744_2c0844; bifunctional aspartokinase / homoserine dehydrogenase 1: H744_2c3241; bifunctional aspartokinase / homoserine dehydrogenase 2: H744_2c0521.
2. 4-Phospho-L-aspartate <=> L-Aspartate 4-semialdehyde. L-Aspartate 4-semialdehyde + Orthophosphate + NADP+ <=> 4-Phospho-L-aspartate + NADPH + H+ (R02291, EC 1.2.1.11). Catalysed by aspartate-semialdehyde dehydrogenase: H744_2c1375, H744_2c2795.
3. L-Aspartate 4-semialdehyde <=> (2S,4S)-4-Hydroxy-2,3,4,5-tetrahydrodipicolinate. L-Aspartate 4-semialdehyde + Pyruvate <=> (2S,4S)-4-Hydroxy-2,3,4,5-tetrahydrodipicolinate + H2O (R10147, EC 4.3.3.7). Catalysed by 4-hydroxy-tetrahydrodipicolinate synthase: H744_1c0282, H744_2c0992, H744_2c2540.
4. (2S,4S)-4-Hydroxy-2,3,4,5-tetrahydrodipicolinate <=> 2,3,4,5-Tetrahydrodipicolinate. 2,3,4,5-Tetrahydrodipicolinate + NAD+ + H2O <=> (2S,4S)-4-Hydroxy-2,3,4,5-tetrahydrodipicolinate + NADH + H+ (R04198, EC 1.17.1.8). Catalysed by 4-hydroxy-tetrahydrodipicolinate reductase: H744_2c3197. Alternatively: 2,3,4,5-Tetrahydrodipicolinate + NADP+ + H2O <=> (2S,4S)-4-Hydroxy-2,3,4,5-tetrahydrodipicolinate + NADPH + H+ (R04199, EC 1.17.1.8). Catalysed by 4-hydroxy-tetrahydrodipicolinate reductase: H744_2c3197.
5. 2,3,4,5-Tetrahydrodipicolinate <=> N-Succinyl-2-L-amino-6-oxoheptanedioate. Succinyl-CoA + 2,3,4,5-Tetrahydrodipicolinate + H2O <=> CoA + N-Succinyl-2-L-amino-6-oxoheptanedioate (R04365, EC 2.3.1.117). Catalysed by 2,3,4,5-tetrahydropyridine-2,6-dicarboxylate N-succinyltransferase: H744_2c0888.
6. N-Succinyl-2-L-amino-6-oxoheptanedioate <=> N-Succinyl-LL-2,6-diaminoheptanedioate. N-Succinyl-LL-2,6-diaminoheptanedioate + 2-Oxoglutarate <=> N-Succinyl-2-L-amino-6-oxoheptanedioate + L-Glutamate (R04475, EC 2.6.1.17). Catalysed by acetylornithine/N-succinyldiaminopimelate aminotransferase: H744_2c0547.
7. N-Succinyl-LL-2,6-diaminoheptanedioate <=> LL-2,6-Diaminoheptanedioate. N-Succinyl-LL-2,6-diaminoheptanedioate + H2O <=> Succinate + LL-2,6-Diaminoheptanedioate (R02734, EC 3.5.1.18). Catalysed by succinyl-diaminopimelate desuccinylase: H744_2c1135, H744_2c2987.
8. LL-2,6-Diaminoheptanedioate <=> meso-2,6-Diaminoheptanedioate (R02735, EC 5.1.1.7). Catalysed by diaminopimelate epimerase: H744_2c0226.
9. meso-2,6-Diaminoheptanedioate <=> L-Lysine. meso-2,6-Diaminoheptanedioate <=> L-Lysine + CO2 (R00451, EC 4.1.1.20). Catalysed by diaminopimelate decarboxylase: H744_2c0227.

## Methionine biosynthesis, aspartate => homoserine => methionine (module M00017, complete in this genome)
1. L-Aspartate <=> 4-Phospho-L-aspartate. Reaction R00480 (H744_2c0626, H744_2c0844, H744_2c3241, H744_2c0521), as in step 1 of module M00016.
2. 4-Phospho-L-aspartate <=> L-Aspartate 4-semialdehyde. Reaction R02291 (H744_2c1375, H744_2c2795), as in step 2 of module M00016.
3. L-Aspartate 4-semialdehyde <=> L-Homoserine. L-Homoserine + NAD+ <=> L-Aspartate 4-semialdehyde + NADH + H+ (R01773, EC 1.1.1.3). Catalysed by bifunctional aspartokinase / homoserine dehydrogenase 1: H744_2c3241; bifunctional aspartokinase / homoserine dehydrogenase 2: H744_2c0521. Alternatively: L-Homoserine + NADP+ <=> L-Aspartate 4-semialdehyde + NADPH + H+ (R01775, EC 1.1.1.3). Catalysed by bifunctional aspartokinase / homoserine dehydrogenase 1: H744_2c3241; bifunctional aspartokinase / homoserine dehydrogenase 2: H744_2c0521.
4. L-Homoserine <=> O-Succinyl-L-homoserine. Succinyl-CoA + L-Homoserine <=> CoA + O-Succinyl-L-homoserine (R01777, EC 2.3.1.46). Catalysed by homoserine O-succinyltransferase/O-acetyltransferase: H744_2c0623.
5. O-Succinyl-L-homoserine <=> L-Cystathionine. O-Succinyl-L-homoserine + L-Cysteine <=> L-Cystathionine + Succinate (R03260, EC 2.5.1.48). Catalysed by cystathionine gamma-synthase: H744_2c0520.
6. From the product of step 3: L-Homoserine <=> O-Phospho-L-homoserine. ATP + L-Homoserine <=> ADP + O-Phospho-L-homoserine (R01771, EC 2.7.1.39). Catalysed by homoserine kinase: H744_2c3240.
7. O-Phospho-L-homoserine <=> L-Cystathionine. Reaction R13363. No gene is listed for this step.
8. L-Cystathionine <=> L-Homocysteine. L-Cystathionine + H2O <=> L-Homocysteine + Ammonia + Pyruvate (R01286, EC 4.4.1.13). Catalysed by cysteine-S-conjugate beta-lyase: H744_1c1308; cysteine-S-conjugate beta-lyase: H744_1c1580, H744_2c1308.
9. L-Homocysteine <=> L-Methionine. 5-Methyltetrahydrofolate + L-Homocysteine <=> Tetrahydrofolate + L-Methionine (R00946, EC 2.1.1.13). Catalysed by 5-methyltetrahydrofolate--homocysteine methyltransferase: H744_2c0625. Alternatively: 5-Methyltetrahydropteroyltri-L-glutamate + L-Homocysteine <=> Tetrahydropteroyltri-L-glutamate + L-Methionine (R04405, EC 2.1.1.14). Catalysed by 5-methyltetrahydropteroyltriglutamate--homocysteine methyltransferase: H744_2c1611.

## Cobalamin biosynthesis, cobyrinate a,c-diamide => cobalamin (module M00122, complete in this genome)
1. Cob(II)yrinate a,c diamide <=> Adenosyl cobyrinate a,c diamide. 2 ATP + 2 Cob(II)yrinate a,c diamide + [Reduced NADPH---hemoprotein reductase] <=> 2 Triphosphate + 2 Adenosyl cobyrinate a,c diamide + [Oxidized NADPH---hemoprotein reductase] (R12184, EC 2.5.1.17). Catalysed by cob(I)alamin adenosyltransferase: H744_2c2630.
2. Adenosyl cobyrinate a,c diamide <=> Adenosyl cobyrinate hexaamide. Adenosyl cobyrinate a,c diamide + 4 L-Glutamine + 4 ATP + 4 H2O <=> Adenosyl cobyrinate hexaamide + 4 L-Glutamate + 4 Orthophosphate + 4 ADP (R05225, EC 6.3.5.10). Catalysed by adenosylcobyric acid synthase: H744_1c0959.
3. Adenosyl cobyrinate hexaamide <=> Adenosyl cobinamide. ATP + Adenosyl cobyrinate hexaamide + (R)-1-Aminopropan-2-ol <=> ADP + Orthophosphate + Adenosyl cobinamide (R07302, EC 6.3.1.10). Catalysed by adenosylcobinamide-phosphate synthase: H744_2c3256.
4. Adenosyl cobinamide <=> Adenosyl cobinamide phosphate. Adenosyl cobinamide + ATP <=> Adenosyl cobinamide phosphate + ADP (R05221, EC 2.7.1.156). Catalysed by adenosylcobinamide kinase / adenosylcobinamide-phosphate guanylyltransferase: H744_1c0961. Alternatively: Adenosyl cobinamide + GTP <=> Adenosyl cobinamide phosphate + GDP (R06558, EC 2.7.1.156). Catalysed by adenosylcobinamide kinase / adenosylcobinamide-phosphate guanylyltransferase: H744_1c0961.
  Alternative to steps 3-4: Adenosyl cobyrinate hexaamide <=> Adenosyl cobinamide phosphate. Adenosyl cobyrinate hexaamide + D-1-Aminopropan-2-ol O-phosphate + ATP <=> Adenosyl cobinamide phosphate + ADP + Orthophosphate (R06529, EC 6.3.1.10). Catalysed by adenosylcobinamide-phosphate synthase: H744_2c3256.
5. Adenosyl cobinamide phosphate <=> Adenosine-GDP-cobinamide. Adenosyl cobinamide phosphate + GTP <=> Adenosine-GDP-cobinamide + Diphosphate (R05222, EC 2.7.7.62). Catalysed by adenosylcobinamide kinase / adenosylcobinamide-phosphate guanylyltransferase: H744_1c0961.
6. New starting compound: Dimethylbenzimidazole <=> N1-(5-Phospho-alpha-D-ribosyl)-5,6-dimethylbenzimidazole. Nicotinate D-ribonucleotide + Dimethylbenzimidazole <=> Nicotinate + N1-(5-Phospho-alpha-D-ribosyl)-5,6-dimethylbenzimidazole + H+ (R04148, EC 2.4.2.21). Catalysed by nicotinate-nucleotide--dimethylbenzimidazole phosphoribosyltransferase: H744_2c2254.
7. N1-(5-Phospho-alpha-D-ribosyl)-5,6-dimethylbenzimidazole <=> alpha-Ribazole. N1-(5-Phospho-alpha-D-ribosyl)-5,6-dimethylbenzimidazole + H2O <=> alpha-Ribazole + Orthophosphate (R04594, EC 3.1.3.73). Catalysed by alpha-ribazole phosphatase: H744_1c0960.
8. Adenosine-GDP-cobinamide + alpha-Ribazole <=> Cobamide coenzyme. Cobamide coenzyme + GMP <=> Adenosine-GDP-cobinamide + alpha-Ribazole (R05223, EC 2.7.8.26). Catalysed by adenosylcobinamide-GDP ribazoletransferase: H744_2c2629.

## Riboflavin biosynthesis, plants and bacteria, GTP => riboflavin/FMN/FAD (module M00125, complete in this genome)
1. GTP <=> 2,5-Diamino-6-(5-phospho-D-ribosylamino)pyrimidin-4(3H)-one. GTP + 4 H2O <=> Formate + 2,5-Diamino-6-(5-phospho-D-ribosylamino)pyrimidin-4(3H)-one + 2 Orthophosphate (R00425, EC 3.5.4.25). Catalysed by GTP cyclohydrolase II: H744_1c1221, H744_2c2261; 3,4-dihydroxy 2-butanone 4-phosphate synthase / GTP cyclohydrolase II: H744_2c3032.
2. 2,5-Diamino-6-(5-phospho-D-ribosylamino)pyrimidin-4(3H)-one <=> 5-Amino-6-(5'-phosphoribosylamino)uracil. 2,5-Diamino-6-(5-phospho-D-ribosylamino)pyrimidin-4(3H)-one + H2O <=> 5-Amino-6-(5'-phosphoribosylamino)uracil + Ammonia (R03459, EC 3.5.4.26). Catalysed by diaminohydroxyphosphoribosylaminopyrimidine deaminase / 5-amino-6-(5-phosphoribosylamino)uracil reductase: H744_2c3034.
3. 5-Amino-6-(5'-phosphoribosylamino)uracil <=> 5-Amino-6-(5'-phospho-D-ribitylamino)uracil. 5-Amino-6-(5'-phospho-D-ribitylamino)uracil + NADP+ <=> 5-Amino-6-(5'-phosphoribosylamino)uracil + NADPH + H+ (R03458, EC 1.1.1.193). Catalysed by diaminohydroxyphosphoribosylaminopyrimidine deaminase / 5-amino-6-(5-phosphoribosylamino)uracil reductase: H744_2c3034.
4. 5-Amino-6-(5'-phospho-D-ribitylamino)uracil <=> 5-Amino-6-(1-D-ribitylamino)uracil. 5-Amino-6-(5'-phospho-D-ribitylamino)uracil + H2O <=> 5-Amino-6-(1-D-ribitylamino)uracil + Orthophosphate (R07280, EC 3.1.3.104). Catalysed by FMN hydrolase / 5-amino-6-(5-phospho-D-ribitylamino)uracil phosphatase: H744_2c0223.
5. New starting compound: D-Ribulose 5-phosphate <=> L-3,4-Dihydroxybutan-2-one 4-phosphate. D-Ribulose 5-phosphate <=> L-3,4-Dihydroxybutan-2-one 4-phosphate + Formate (R07281, EC 4.1.99.12). Catalysed by 3,4-dihydroxy 2-butanone 4-phosphate synthase: H744_1c0908; 3,4-dihydroxy 2-butanone 4-phosphate synthase / GTP cyclohydrolase II: H744_2c3032.
6. 5-Amino-6-(1-D-ribitylamino)uracil + L-3,4-Dihydroxybutan-2-one 4-phosphate <=> 6,7-Dimethyl-8-(D-ribityl)lumazine. 5-Amino-6-(1-D-ribitylamino)uracil + L-3,4-Dihydroxybutan-2-one 4-phosphate <=> 6,7-Dimethyl-8-(D-ribityl)lumazine + 2 H2O + Orthophosphate (R04457, EC 2.5.1.78). Catalysed by 6,7-dimethyl-8-ribityllumazine synthase: H744_2c3031.
7. 6,7-Dimethyl-8-(D-ribityl)lumazine <=> Riboflavin. 2 6,7-Dimethyl-8-(D-ribityl)lumazine <=> Riboflavin + 5-Amino-6-(1-D-ribitylamino)uracil (R00066, EC 2.5.1.9). Catalysed by riboflavin synthase: H744_2c1713, H744_2c3033.
8. Riboflavin <=> FMN. ATP + Riboflavin <=> ADP + FMN (R00549, EC 2.7.1.26). Catalysed by riboflavin kinase / FMN adenylyltransferase: H744_2c3202.
9. FMN <=> FAD. ATP + FMN <=> Diphosphate + FAD (R00161, EC 2.7.7.2). Catalysed by riboflavin kinase / FMN adenylyltransferase: H744_2c3202.

## Menaquinone biosynthesis, chorismate (+ polyprenyl-PP) => menaquinol (module M00116, complete in this genome)
1. Chorismate <=> Isochorismate (R01717, EC 5.4.4.2). Catalysed by menaquinone-specific isochorismate synthase: H744_2c2766.
2. Isochorismate <=> 2-Succinyl-5-enolpyruvyl-6-hydroxy-3-cyclohexene-1-carboxylate. Isochorismate + 2-Oxoglutarate <=> 2-Succinyl-5-enolpyruvyl-6-hydroxy-3-cyclohexene-1-carboxylate + CO2 (R08165, EC 2.2.1.9). Catalysed by 2-succinyl-5-enolpyruvyl-6-hydroxy-3-cyclohexene-1-carboxylate synthase: H744_2c2765.
3. 2-Succinyl-5-enolpyruvyl-6-hydroxy-3-cyclohexene-1-carboxylate <=> (1R,6R)-6-Hydroxy-2-succinylcyclohexa-2,4-diene-1-carboxylate. 2-Succinyl-5-enolpyruvyl-6-hydroxy-3-cyclohexene-1-carboxylate <=> (1R,6R)-6-Hydroxy-2-succinylcyclohexa-2,4-diene-1-carboxylate + Pyruvate (R08166, EC 4.2.99.20). Catalysed by 2-succinyl-6-hydroxy-2,4-cyclohexadiene-1-carboxylate synthase: H744_2c2764.
4. (1R,6R)-6-Hydroxy-2-succinylcyclohexa-2,4-diene-1-carboxylate <=> 2-Succinylbenzoate. 2-Succinylbenzoate + H2O <=> (1R,6R)-6-Hydroxy-2-succinylcyclohexa-2,4-diene-1-carboxylate (R04031, EC 4.2.1.113). Catalysed by o-succinylbenzoate synthase: H744_2c2763.
5. 2-Succinylbenzoate <=> 2-Succinylbenzoyl-CoA. ATP + 2-Succinylbenzoate + CoA <=> AMP + Diphosphate + 2-Succinylbenzoyl-CoA (R04030, EC 6.2.1.26). Catalysed by o-succinylbenzoate---CoA ligase: H744_2c2762.
6. 2-Succinylbenzoyl-CoA <=> 1,4-Dihydroxy-2-naphthoyl-CoA. 2-Succinylbenzoyl-CoA <=> 1,4-Dihydroxy-2-naphthoyl-CoA + H2O (R07263, EC 4.1.3.36). Catalysed by naphthoate synthase: H744_2c2115.
7. 1,4-Dihydroxy-2-naphthoyl-CoA <=> 1,4-Dihydroxy-2-naphthoate. 1,4-Dihydroxy-2-naphthoyl-CoA + H2O <=> 1,4-Dihydroxy-2-naphthoate + CoA (R07262, EC 3.1.2.28). Catalysed by 1,4-dihydroxy-2-naphthoyl-CoA hydrolase: H744_1c1003.
8. 1,4-Dihydroxy-2-naphthoate + all-trans-Polyprenyl diphosphate <=> Demethylmenaquinol. all-trans-Polyprenyl diphosphate + 1,4-Dihydroxy-2-naphthoate <=> Demethylmenaquinol + Diphosphate + CO2 (R10757, EC 2.5.1.74). Catalysed by 1,4-dihydroxy-2-naphthoate polyprenyltransferase: H744_2c0511.
9. Demethylmenaquinol <=> Menaquinol. Demethylmenaquinol + S-Adenosyl-L-methionine <=> Menaquinol + S-Adenosyl-L-homocysteine (R09736, EC 2.1.1.163). Catalysed by demethylmenaquinone methyltransferase / 2-methoxy-6-polyprenyl-1,4-benzoquinol methylase: H744_2c0361.

## Ubiquinone biosynthesis, prokaryotes, chorismate (+ polyprenyl-PP) => ubiquinol (module M00117, complete in this genome)
1. Chorismate <=> 4-Hydroxybenzoate. 4-Hydroxybenzoate + Pyruvate <=> Chorismate (R01302, EC 4.1.3.40). Catalysed by chorismate lyase: H744_2c0426.
2. 4-Hydroxybenzoate + all-trans-Polyprenyl diphosphate <=> 4-Hydroxy-3-polyprenylbenzoate. all-trans-Polyprenyl diphosphate + 4-Hydroxybenzoate <=> 4-Hydroxy-3-polyprenylbenzoate + Diphosphate (R05000, EC 2.5.1.39). Catalysed by 4-hydroxybenzoate polyprenyltransferase: H744_2c0427.
3. 4-Hydroxy-3-polyprenylbenzoate <=> 2-Polyprenylphenol. 2-Polyprenylphenol + CO2 <=> 4-Hydroxy-3-polyprenylbenzoate (R04985, EC 4.1.1.98). Catalysed by 4-hydroxy-3-polyprenylbenzoate decarboxylase: H744_2c0385; flavin prenyltransferase: H744_2c3390.
4. 2-Polyprenylphenol <=> 2-Polyprenyl-6-hydroxyphenol. 2-Polyprenylphenol + NADPH + H+ + Oxygen <=> 2-Polyprenyl-6-hydroxyphenol + NADP+ + H2O (R08768, EC 1.14.13.240). Catalysed by 2-polyprenylphenol 6-hydroxylase: H744_2c0799.
5. 2-Polyprenyl-6-hydroxyphenol <=> 2-Polyprenyl-6-methoxyphenol. 2-Polyprenyl-6-hydroxyphenol + S-Adenosyl-L-methionine <=> 2-Polyprenyl-6-methoxyphenol + S-Adenosyl-L-homocysteine (R08769, EC 2.1.1.222). Catalysed by 2-polyprenyl-6-hydroxyphenyl methylase / 3-demethylubiquinone-9 3-methyltransferase: H744_2c2689.
6. 2-Polyprenyl-6-methoxyphenol <=> 2-Methoxy-6-all-trans-polyprenyl-1,4-benzoquinol. 2-Polyprenyl-6-methoxyphenol + Oxygen <=> 2-Methoxy-6-all-trans-polyprenyl-1,4-benzoquinol + H2O (R12658, EC 1.14.13.-). Catalysed by 2-octaprenyl-6-methoxyphenol hydroxylase: H744_2c0798.
7. 2-Methoxy-6-all-trans-polyprenyl-1,4-benzoquinol <=> 5-Methoxy-2-methyl-3-(all-trans-polyprenyl)benzene-1,4-diol. S-Adenosyl-L-methionine + 2-Methoxy-6-all-trans-polyprenyl-1,4-benzoquinol <=> S-Adenosyl-L-homocysteine + 5-Methoxy-2-methyl-3-(all-trans-polyprenyl)benzene-1,4-diol (R09737, EC 2.1.1.201). Catalysed by demethylmenaquinone methyltransferase / 2-methoxy-6-polyprenyl-1,4-benzoquinol methylase: H744_2c0361.
8. 5-Methoxy-2-methyl-3-(all-trans-polyprenyl)benzene-1,4-diol <=> 3-Demethylubiquinol. 5-Methoxy-2-methyl-3-(all-trans-polyprenyl)benzene-1,4-diol + Reduced acceptor + Oxygen <=> 3-Demethylubiquinol + Acceptor + H2O (R12067, EC 1.14.99.60). Catalysed by 3-demethoxyubiquinol 3-hydroxylase: H744_2c1015.
9. 3-Demethylubiquinol <=> Ubiquinol. S-Adenosyl-L-methionine + 3-Demethylubiquinol <=> S-Adenosyl-L-homocysteine + Ubiquinol (R12657, EC 2.1.1.64). Catalysed by 2-polyprenyl-6-hydroxyphenyl methylase / 3-demethylubiquinone-9 3-methyltransferase: H744_2c2689.

## C5 isoprenoid biosynthesis, non-mevalonate pathway (module M00096, complete in this genome)
1. D-Glyceraldehyde 3-phosphate + Pyruvate <=> 1-Deoxy-D-xylulose 5-phosphate. Pyruvate + D-Glyceraldehyde 3-phosphate <=> 1-Deoxy-D-xylulose 5-phosphate + CO2 (R05636, EC 2.2.1.7). Catalysed by 1-deoxy-D-xylulose-5-phosphate synthase: H744_2c3026.
2. 1-Deoxy-D-xylulose 5-phosphate <=> 2-C-Methyl-D-erythritol 4-phosphate. 2-C-Methyl-D-erythritol 4-phosphate + NADP+ <=> 1-Deoxy-D-xylulose 5-phosphate + NADPH + H+ (R05688, EC 1.1.1.267). Catalysed by 1-deoxy-D-xylulose-5-phosphate reductoisomerase: H744_2c0929.
3. 2-C-Methyl-D-erythritol 4-phosphate <=> 4-(Cytidine 5'-diphospho)-2-C-methyl-D-erythritol. 2-C-Methyl-D-erythritol 4-phosphate + CTP <=> 4-(Cytidine 5'-diphospho)-2-C-methyl-D-erythritol + Diphosphate (R05633, EC 2.7.7.60). Catalysed by 2-C-methyl-D-erythritol 4-phosphate cytidylyltransferase: H744_2c0828.
4. 4-(Cytidine 5'-diphospho)-2-C-methyl-D-erythritol <=> 2-Phospho-4-(cytidine 5'-diphospho)-2-C-methyl-D-erythritol. 4-(Cytidine 5'-diphospho)-2-C-methyl-D-erythritol + ATP <=> 2-Phospho-4-(cytidine 5'-diphospho)-2-C-methyl-D-erythritol + ADP (R05634, EC 2.7.1.148). Catalysed by 4-diphosphocytidyl-2-C-methyl-D-erythritol kinase: H744_2c1033.
5. 2-Phospho-4-(cytidine 5'-diphospho)-2-C-methyl-D-erythritol <=> 2-C-Methyl-D-erythritol 2,4-cyclodiphosphate. 2-Phospho-4-(cytidine 5'-diphospho)-2-C-methyl-D-erythritol <=> 2-C-Methyl-D-erythritol 2,4-cyclodiphosphate + CMP (R05637, EC 4.6.1.12). Catalysed by 2-C-methyl-D-erythritol 2,4-cyclodiphosphate synthase: H744_2c0829.
6. 2-C-Methyl-D-erythritol 2,4-cyclodiphosphate <=> 1-Hydroxy-2-methyl-2-butenyl 4-diphosphate. 2-C-Methyl-D-erythritol 2,4-cyclodiphosphate + 2 Reduced ferredoxin <=> 1-Hydroxy-2-methyl-2-butenyl 4-diphosphate + H2O + 2 Oxidized ferredoxin (R08689, EC 1.17.7.1). Catalysed by (E)-4-hydroxy-3-methylbut-2-enyl-diphosphate synthase: H744_2c3059. Alternatively: 1-Hydroxy-2-methyl-2-butenyl 4-diphosphate + H2O + Oxidized flavodoxin <=> 2-C-Methyl-D-erythritol 2,4-cyclodiphosphate + Reduced flavodoxin (R10859, EC 1.17.7.3). Catalysed by (E)-4-hydroxy-3-methylbut-2-enyl-diphosphate synthase: H744_2c3059.
7. 1-Hydroxy-2-methyl-2-butenyl 4-diphosphate <=> Isopentenyl diphosphate. 1-Hydroxy-2-methyl-2-butenyl 4-diphosphate + 2 Reduced ferredoxin + 2 H+ <=> Isopentenyl diphosphate + 2 Oxidized ferredoxin + H2O (R05884, EC 1.17.7.4). Catalysed by 4-hydroxy-3-methylbut-2-en-1-yl diphosphate reductase: H744_2c3198.
8. Isopentenyl diphosphate <=> Dimethylallyl diphosphate (R01123, EC 5.3.3.2). Catalysed by isopentenyl-diphosphate Delta-isomerase: H744_2c3317.

## Thiamine biosynthesis, prokaryotes, AIR (+ DXP/tyrosine) => TMP/TPP (module M00127, complete in this genome)
1. Sulfur-carrier protein <=> Adenylyl-[sulfur-carrier protein]. Sulfur-carrier protein + ATP <=> Adenylyl-[sulfur-carrier protein] + Diphosphate (R07459, EC 2.7.7.73). Catalysed by sulfur carrier protein ThiS adenylyltransferase: H744_2c0352.
2. Adenylyl-[sulfur-carrier protein] <=> Thiocarboxy-[sulfur-carrier protein]. [Enzyme]-S-sulfanylcysteine + Adenylyl-[sulfur-carrier protein] + Reduced acceptor <=> AMP + Thiocarboxy-[sulfur-carrier protein] + [Enzyme]-cysteine + Acceptor (R07461, EC 2.8.1.4). Catalysed by tRNA uracil 4-sulfurtransferase: H744_2c3020.
3. New starting compound: L-Tyrosine <=> Iminoglycine. L-Tyrosine + S-Adenosyl-L-methionine + Reduced acceptor <=> Iminoglycine + 4-Cresol + 5'-Deoxyadenosine + L-Methionine + Acceptor (R10246, EC 4.1.99.19). Catalysed by 2-iminoacetate synthase: H744_2c0355.
4. 1-Deoxy-D-xylulose 5-phosphate + Iminoglycine + Thiocarboxy-[sulfur-carrier protein] <=> 2-[(2R,5Z)-2-Carboxy-4-methylthiazol-5(2H)-ylidene]ethyl phosphate. 1-Deoxy-D-xylulose 5-phosphate + Iminoglycine + Thiocarboxy-[sulfur-carrier protein] <=> 2-[(2R,5Z)-2-Carboxy-4-methylthiazol-5(2H)-ylidene]ethyl phosphate + Sulfur-carrier protein + 2 H2O (R10247, EC 2.8.1.10). Catalysed by thiazole synthase: H744_2c0354.
5. 2-[(2R,5Z)-2-Carboxy-4-methylthiazol-5(2H)-ylidene]ethyl phosphate <=> 2-(2-Carboxy-4-methylthiazol-5-yl)ethyl phosphate. Reaction R09977. No gene is listed for this step.
6. New starting compound: Aminoimidazole ribotide <=> 4-Amino-2-methyl-5-(phosphooxymethyl)pyrimidine. Aminoimidazole ribotide + S-Adenosyl-L-methionine <=> 4-Amino-2-methyl-5-(phosphooxymethyl)pyrimidine + 5'-Deoxyadenosine + L-Methionine + Formate + CO (R03472, EC 4.1.99.17). Catalysed by phosphomethylpyrimidine synthase: H744_2c0350.
7. 4-Amino-2-methyl-5-(phosphooxymethyl)pyrimidine <=> 4-Amino-5-hydroxymethyl-2-methylpyrimidine diphosphate. ATP + 4-Amino-2-methyl-5-(phosphooxymethyl)pyrimidine <=> ADP + 4-Amino-5-hydroxymethyl-2-methylpyrimidine diphosphate (R04509, EC 2.7.4.7). Catalysed by hydroxymethylpyrimidine/phosphomethylpyrimidine kinase: H744_1c0984.
